Cardiolipin Biosynthesis CL(11:0/a-13:0/14:0/a-21:0) (SMP0185680)

Organism: Homo sapiens
Category: Metabolite Pathway / Metabolic

Description
Cardiolipin (CL) is an important component of the inner mitochondrial membrane where it constitutes about 20% of the total lipid composition. It is essential for the optimal function of numerous enzymes that are involved in mitochondrial energy metabolism (Wikipedia). Cardiolipin biosynthesis occurs mainly in the mitochondria, but there also exists an alternative synthesis route for CDP-diacylglycerol that takes place in the endoplasmic reticulum. This second route may supplement this pathway. All membrane-localized enzymes are coloured dark green in the image. First, dihydroxyacetone phosphate (or glycerone phosphate) from glycolysis is used by the cytosolic enzyme glycerol-3-phosphate dehydrogenase [NAD(+)] to synthesize sn-glycerol 3-phosphate. Second, the mitochondrial outer membrane enzyme glycerol-3-phosphate acyltransferase esterifies an acyl-group to the sn-1 position of sn-glycerol 3-phosphate to form 1-acyl-sn-glycerol 3-phosphate (lysophosphatidic acid or LPA). Third, the enzyme 1-acyl-sn-glycerol-3-phosphate acyltransferase converts LPA into phosphatidic acid (PA or 1,2-diacyl-sn-glycerol 3-phosphate) by esterifying an acyl-group to the sn-2 position of the glycerol backbone. PA is then transferred to the inner mitochondrial membrane to continue cardiolipin synthesis. Fourth, magnesium-dependent phosphatidate cytidylyltransferase catalyzes the conversion of PA into CDP-diacylglycerol. Fifth, CDP-diacylglycerol--glycerol-3-phosphate 3-phosphatidyltransferase synthesizes phosphatidylglycerophosphate (PGP). Sixth, phosphatidylglycerophosphatase and protein-tyrosine phosphatase dephosphorylates PGP to form phosphatidylglycerol (PG). Last, cardiolipin synthase catalyzes the synthesis of cardiolipin by transferring a phosphatidyl group from a second CDP-diacylglycerol to PG. It requires a divalent metal cation cofactor.

Reactions among these elements
1. Dihydroxyacetone phosphate + NADH => Glycerol 3-phosphate + NAD; enzyme: Glycerol-3-phosphate dehydrogenase [NAD(+)], cytoplasmic (GPD1)

Proteins
Glycerol-3-phosphate dehydrogenase [NAD(+)], cytoplasmic (GPD1, P21695); 1-Acyl-sn-glycerol-3-phosphate acyltransferase epsilon (AGPAT5, Q9NUQ2); Phosphatidate cytidylyltransferase 2 (CDS2, O95674); CDP-diacylglycerol--glycerol-3-phosphate 3-phosphatidyltransferase, mitochondrial (PGS1, Q32NB8); Phosphatidylglycerophosphatase and protein-tyrosine phosphatase 1 (PTPMT1, Q8WUK0); Cardiolipin synthase (CRLS1, Q9UJA2); Glycerol-3-phosphate acyltransferase

Genes in the diagram
GPAM

Metabolites
Anteisotridecanoyl-CoA; Coenzyme A; Cytidine monophosphate; Cytidine triphosphate; Dihydroxyacetone phosphate; Glycerol 3-phosphate; Hydrogen Ion; NAD; NADH; PG(16:0/16:0); Phosphate; Pyrophosphate; Undecanoyl-CoA; Water

References
PMID 16678169, PMID 21173190, PMID 22409430, PMID 16460752, PMID 24549054, PMID 7772607, PMID 14702039, PMID 17974005